Carbon fixation in photosynthetic organisms - Neomoorella thermoacetica DSM 521
KEGG pathway mtho00710
Organism: Neomoorella thermoacetica DSM 521 (Prokaryotes > Bacteria > Clostridia > Neomoorella)
Derived from the reference map by orthology, which does not show that the pathway is active here.
Class: Metabolism > Energy metabolism

Reductive pentose phosphate cycle (Calvin cycle) (module M00165, partly present):
1. CO2 + D-Ribulose 1,5-bisphosphate => 3-Phospho-D-glycerate. Reaction R00024. No gene is listed for this step.
2. 3-Phospho-D-glycerate => 3-Phospho-D-glyceroyl phosphate. ATP + 3-Phospho-D-glycerate <=> ADP + 3-Phospho-D-glyceroyl phosphate (R01512, EC 2.7.2.3). Catalysed by phosphoglycerate kinase: pgk (MOTHE_c02790).
3. 3-Phospho-D-glyceroyl phosphate => D-Glyceraldehyde 3-phosphate. D-Glyceraldehyde 3-phosphate + Orthophosphate + NAD+ <=> 3-Phospho-D-glyceroyl phosphate + NADH + H+ (R01061, EC 1.2.1.12). Catalysed by glyceraldehyde 3-phosphate dehydrogenase (phosphorylating): gap (MOTHE_c02780).
4. D-Glyceraldehyde 3-phosphate <=> Glycerone phosphate (R01015, EC 5.3.1.1). Catalysed by triosephosphate isomerase (TIM): tpiA (MOTHE_c02800).
5. D-Glyceraldehyde 3-phosphate + Glycerone phosphate => D-Fructose 1,6-bisphosphate. D-Fructose 1,6-bisphosphate <=> Glycerone phosphate + D-Glyceraldehyde 3-phosphate (R01068, EC 4.1.2.13). Catalysed by fructose-bisphosphate aldolase, class II: fba (MOTHE_c24840).
6. D-Fructose 1,6-bisphosphate => D-Fructose 6-phosphate. Reaction R00762. No gene is listed for this step.
7. D-Fructose 6-phosphate + D-Glyceraldehyde 3-phosphate <=> D-Erythrose 4-phosphate + D-Xylulose 5-phosphate (R01067, EC 2.2.1.1). Catalysed by transketolase: tkt (MOTHE_c02500), dxs1 (MOTHE_c02510).
8. D-Erythrose 4-phosphate + Glycerone phosphate => Sedoheptulose 1,7-bisphosphate. Sedoheptulose 1,7-bisphosphate <=> Glycerone phosphate + D-Erythrose 4-phosphate (R01829, EC 4.1.2.13). Catalysed by fructose-bisphosphate aldolase, class II: fba.
9. From the product of step 7: D-Erythrose 4-phosphate + D-Fructose 6-phosphate => Sedoheptulose 7-phosphate + D-Glyceraldehyde 3-phosphate. Sedoheptulose 7-phosphate + D-Glyceraldehyde 3-phosphate <=> D-Erythrose 4-phosphate + D-Fructose 6-phosphate (R08575, EC 2.2.1.2). Catalysed by transaldolase: tal (MOTHE_c24820).
10. From the product of step 8: Sedoheptulose 1,7-bisphosphate => Sedoheptulose 7-phosphate. Reaction R01845. No gene is listed for this step.
11. Sedoheptulose 7-phosphate + D-Glyceraldehyde 3-phosphate <=> D-Ribose 5-phosphate + D-Xylulose 5-phosphate (R01641, EC 2.2.1.1). Catalysed by transketolase: tkt, dxs1.
12. D-Ribose 5-phosphate <=> D-Ribulose 5-phosphate (R01056, EC 5.3.1.6). Catalysed by ribose 5-phosphate isomerase B: ywlF (MOTHE_c24710).
13. From the product of step 11: D-Xylulose 5-phosphate => D-Ribulose 5-phosphate. D-Ribulose 5-phosphate <=> D-Xylulose 5-phosphate (R01529, EC 5.1.3.1). Catalysed by ribulose-phosphate 3-epimerase: rpe (MOTHE_c08670).
14. D-Ribulose 5-phosphate => D-Ribulose 1,5-bisphosphate. Reaction R01523. No gene is listed for this step.

Further reactions:
  Pyruvate => Phosphoenolpyruvate. ATP + Pyruvate + Orthophosphate <=> AMP + Phosphoenolpyruvate + Diphosphate (R00206, EC 2.7.9.1). Catalysed by pyruvate, orthophosphate dikinase: ppdK (MOTHE_c05570).
  Oxaloacetate => Phosphoenolpyruvate. ATP + Oxaloacetate <=> ADP + Phosphoenolpyruvate + CO2 (R00341, EC 4.1.1.49). Catalysed by phosphoenolpyruvate carboxykinase (ATP): pckA1 (MOTHE_c05840), pckA3 (MOTHE_c19290).
